EC_HMR (SysBioChalmers/EnzymeConstrained_humanModels): Transport (part 13 of 100)
Organism: Homo sapiens
22879 reactions.
The model file names no subsystems; reactions are grouped by the subsystem or pathway that their identifiers have in BiGG, VMH, KEGG or MetaCyc, so a group may be only a fragment of its pathway.

- 1.12918e-06 prot_P08319 [peroxisome] + pmet_HMR_6756 [cytosol] → 3,4-dihydroxyphenylethyleneglycol [cytosol] + NAD+ [cytosol]. (No7), no gene assigned.
- 1.12918e-06 prot_P00326 [peroxisome] + pmet_HMR_6756 [cytosol] → 3,4-dihydroxyphenylethyleneglycol [cytosol] + NAD+ [cytosol]. (No8), no gene assigned.
- 0.000280584 prot_P21964 [peroxisome] + pmet_HMR_6757 [cytosol] → 3-methoxy-4-hydroxyphenylethyleneglycol [cytosol] + SAH [cytosol]. (No1), no gene assigned.
- 0.000280584 prot_Q8WZ04 [peroxisome] + pmet_HMR_6757 [cytosol] → 3-methoxy-4-hydroxyphenylethyleneglycol [cytosol] + SAH [cytosol]. (No2), no gene assigned.
- 8.44823e-09 prot_P19801 [peroxisome] + pmet_HMR_6758 [cytosol] → 3,4-dihydroxyphenylacetaldehyde [cytosol] + H2O2 [cytosol] + NH3 [cytosol]. (No1), no gene assigned.
- 1.49343e-05 prot_P27338 [peroxisome] + pmet_HMR_6758 [cytosol] → 3,4-dihydroxyphenylacetaldehyde [cytosol] + H2O2 [cytosol] + NH3 [cytosol]. (No2), no gene assigned.
- 3.75375e-05 prot_Q16853 [peroxisome] + pmet_HMR_6758 [cytosol] → 3,4-dihydroxyphenylacetaldehyde [cytosol] + H2O2 [cytosol] + NH3 [cytosol]. (No3), no gene assigned.
- 3.75375e-05 prot_O75106 [peroxisome] + pmet_HMR_6758 [cytosol] → 3,4-dihydroxyphenylacetaldehyde [cytosol] + H2O2 [cytosol] + NH3 [cytosol]. (No4), no gene assigned.
- 1.49343e-05 prot_P21397 [peroxisome] + pmet_HMR_6758 [cytosol] → 3,4-dihydroxyphenylacetaldehyde [cytosol] + H2O2 [cytosol] + NH3 [cytosol]. (No5), no gene assigned.
- 5.24109e-06 prot_P43353 [peroxisome] + pmet_HMR_6760 [cytosol] → 3,4-dihydroxyphenylacetate [cytosol] + H+ [cytosol] + NADH [cytosol]. (No1), no gene assigned.
- 5.24109e-06 prot_P30838 [peroxisome] + pmet_HMR_6760 [cytosol] → 3,4-dihydroxyphenylacetate [cytosol] + H+ [cytosol] + NADH [cytosol]. (No2), no gene assigned.
- 5.24109e-06 prot_P48448 [peroxisome] + pmet_HMR_6760 [cytosol] → 3,4-dihydroxyphenylacetate [cytosol] + H+ [cytosol] + NADH [cytosol]. (No3), no gene assigned.
- 5.24109e-06 prot_P47895 [peroxisome] + pmet_HMR_6760 [cytosol] → 3,4-dihydroxyphenylacetate [cytosol] + H+ [cytosol] + NADH [cytosol]. (No4), no gene assigned.
- 5.24109e-06 prot_P43353 [peroxisome] + pmet_HMR_6761 [cytosol] → 3,4-dihydroxyphenylacetate [cytosol] + H+ [cytosol] + NADPH [cytosol]. (No1), no gene assigned.
- 5.24109e-06 prot_P30838 [peroxisome] + pmet_HMR_6761 [cytosol] → 3,4-dihydroxyphenylacetate [cytosol] + H+ [cytosol] + NADPH [cytosol]. (No2), no gene assigned.
- 5.24109e-06 prot_P48448 [peroxisome] + pmet_HMR_6761 [cytosol] → 3,4-dihydroxyphenylacetate [cytosol] + H+ [cytosol] + NADPH [cytosol]. (No3), no gene assigned.
- 5.24109e-06 prot_P47895 [peroxisome] + pmet_HMR_6761 [cytosol] → 3,4-dihydroxyphenylacetate [cytosol] + H+ [cytosol] + NADPH [cytosol]. (No4), no gene assigned.
- 0.000280584 prot_P21964 [peroxisome] + pmet_HMR_6762 [cytosol] → homovanillate [cytosol] + SAH [cytosol]. (No1), no gene assigned.
- 0.000280584 prot_Q8WZ04 [peroxisome] + pmet_HMR_6762 [cytosol] → homovanillate [cytosol] + SAH [cytosol]. (No2), no gene assigned.
- 0.000280584 prot_P21964 [peroxisome] + pmet_HMR_6763 [cytosol] → 3-methoxytyramine [cytosol] + SAH [cytosol]. (No1), no gene assigned.
- 0.000280584 prot_Q8WZ04 [peroxisome] + pmet_HMR_6763 [cytosol] → 3-methoxytyramine [cytosol] + SAH [cytosol]. (No2), no gene assigned.
- 1.49343e-05 prot_P27338 [peroxisome] + pmet_HMR_6764 [cytosol] → 3-methoxy-4-hydroxyphenylacetaldehyde [cytosol] + H2O2 [cytosol] + NH3 [cytosol]. (No1), no gene assigned.
- 1.49343e-05 prot_P21397 [peroxisome] + pmet_HMR_6764 [cytosol] → 3-methoxy-4-hydroxyphenylacetaldehyde [cytosol] + H2O2 [cytosol] + NH3 [cytosol]. (No2), no gene assigned.
- 5.24109e-06 prot_P43353 [peroxisome] + pmet_HMR_6766 [cytosol] → H+ [cytosol] + homovanillate [cytosol] + NADH [cytosol]. (No1), no gene assigned.
- 5.24109e-06 prot_P30838 [peroxisome] + pmet_HMR_6766 [cytosol] → H+ [cytosol] + homovanillate [cytosol] + NADH [cytosol]. (No2), no gene assigned.
- 5.24109e-06 prot_P48448 [peroxisome] + pmet_HMR_6766 [cytosol] → H+ [cytosol] + homovanillate [cytosol] + NADH [cytosol]. (No3), no gene assigned.
- 5.24109e-06 prot_P47895 [peroxisome] + pmet_HMR_6766 [cytosol] → H+ [cytosol] + homovanillate [cytosol] + NADH [cytosol]. (No4), no gene assigned.
- 5.24109e-06 prot_P43353 [peroxisome] + pmet_HMR_6767 [cytosol] → H+ [cytosol] + homovanillate [cytosol] + NADPH [cytosol]. (No1), no gene assigned.
- 5.24109e-06 prot_P30838 [peroxisome] + pmet_HMR_6767 [cytosol] → H+ [cytosol] + homovanillate [cytosol] + NADPH [cytosol]. (No2), no gene assigned.
- 5.24109e-06 prot_P48448 [peroxisome] + pmet_HMR_6767 [cytosol] → H+ [cytosol] + homovanillate [cytosol] + NADPH [cytosol]. (No3), no gene assigned.
- 5.24109e-06 prot_P47895 [peroxisome] + pmet_HMR_6767 [cytosol] → H+ [cytosol] + homovanillate [cytosol] + NADPH [cytosol]. (No4), no gene assigned.
- 1.887e-05 prot_P17174 [peroxisome] + pmet_HMR_6768 [cytosol] → 4-hydroxyphenylpyruvate [cytosol] + glutamate [cytosol]. (No1), no gene assigned.
- 6.31313e-07 prot_P00505 [peroxisome] + pmet_HMR_6768 [cytosol] → 4-hydroxyphenylpyruvate [cytosol] + glutamate [cytosol]. (No2), no gene assigned.
- 3.34672e-06 prot_P17735 [peroxisome] + pmet_HMR_6768 [cytosol] → 4-hydroxyphenylpyruvate [cytosol] + glutamate [cytosol]. (No3), no gene assigned.
- 0.000280584 prot_P21964 [peroxisome] + pmet_HMR_6788 [cytosol] → N-methyltyramine [cytosol] + SAH [cytosol]. (No1), no gene assigned.
- 0.000280584 prot_Q8WZ04 [peroxisome] + pmet_HMR_6788 [cytosol] → N-methyltyramine [cytosol] + SAH [cytosol]. (No2), no gene assigned.
- 3.15657e-06 prot_O95050 [peroxisome] + pmet_HMR_6788 [cytosol] → N-methyltyramine [cytosol] + SAH [cytosol]. (No3), no gene assigned.
- 8.44823e-09 prot_P19801 [peroxisome] + pmet_HMR_6789 [cytosol] → 4-hydroxyphenylacetaldehyde [cytosol] + H2O2 [cytosol] + NH3 [cytosol]. (No1), no gene assigned.
- 1.49343e-05 prot_P27338 [peroxisome] + pmet_HMR_6789 [cytosol] → 4-hydroxyphenylacetaldehyde [cytosol] + H2O2 [cytosol] + NH3 [cytosol]. (No2), no gene assigned.
- 3.75375e-05 prot_Q16853 [peroxisome] + pmet_HMR_6789 [cytosol] → 4-hydroxyphenylacetaldehyde [cytosol] + H2O2 [cytosol] + NH3 [cytosol]. (No3), no gene assigned.
- 3.75375e-05 prot_O75106 [peroxisome] + pmet_HMR_6789 [cytosol] → 4-hydroxyphenylacetaldehyde [cytosol] + H2O2 [cytosol] + NH3 [cytosol]. (No4), no gene assigned.
- 1.49343e-05 prot_P21397 [peroxisome] + pmet_HMR_6789 [cytosol] → 4-hydroxyphenylacetaldehyde [cytosol] + H2O2 [cytosol] + NH3 [cytosol]. (No5), no gene assigned.
- 5.24109e-06 prot_P43353 [peroxisome] + pmet_HMR_6790 [cytosol] → 4-hydroxyphenylacetate [cytosol] + H+ [cytosol] + NADH [cytosol]. (No1), no gene assigned.
- 5.24109e-06 prot_P30838 [peroxisome] + pmet_HMR_6790 [cytosol] → 4-hydroxyphenylacetate [cytosol] + H+ [cytosol] + NADH [cytosol]. (No2), no gene assigned.
- 5.24109e-06 prot_P48448 [peroxisome] + pmet_HMR_6790 [cytosol] → 4-hydroxyphenylacetate [cytosol] + H+ [cytosol] + NADH [cytosol]. (No3), no gene assigned.
- 5.24109e-06 prot_P47895 [peroxisome] + pmet_HMR_6790 [cytosol] → 4-hydroxyphenylacetate [cytosol] + H+ [cytosol] + NADH [cytosol]. (No4), no gene assigned.
- 5.24109e-06 prot_P43353 [peroxisome] + pmet_HMR_6791 [cytosol] → 4-hydroxyphenylacetate [cytosol] + H+ [cytosol] + NADPH [cytosol]. (No1), no gene assigned.
- 5.24109e-06 prot_P30838 [peroxisome] + pmet_HMR_6791 [cytosol] → 4-hydroxyphenylacetate [cytosol] + H+ [cytosol] + NADPH [cytosol]. (No2), no gene assigned.
- 5.24109e-06 prot_P48448 [peroxisome] + pmet_HMR_6791 [cytosol] → 4-hydroxyphenylacetate [cytosol] + H+ [cytosol] + NADPH [cytosol]. (No3), no gene assigned.
- 5.24109e-06 prot_P47895 [peroxisome] + pmet_HMR_6791 [cytosol] → 4-hydroxyphenylacetate [cytosol] + H+ [cytosol] + NADPH [cytosol]. (No4), no gene assigned.
- pmet_HMR_6798 [cytosol] + 2.01733e-07 prot_P36537 [peroxisome] → triiodothyronine [cytosol] + UDP-glucuronate [cytosol]. (No1), no gene assigned.
- pmet_HMR_6798 [cytosol] + 2.01733e-07 prot_Q6UWM9 [peroxisome] → triiodothyronine [cytosol] + UDP-glucuronate [cytosol]. (No2), no gene assigned.
- pmet_HMR_6798 [cytosol] + 2.01733e-07 prot_Q9BY64 [peroxisome] → triiodothyronine [cytosol] + UDP-glucuronate [cytosol]. (No3), no gene assigned.
- pmet_HMR_6798 [cytosol] + 2.01733e-07 prot_Q6NUS8 [peroxisome] → triiodothyronine [cytosol] + UDP-glucuronate [cytosol]. (No4), no gene assigned.
- pmet_HMR_6798 [cytosol] + 2.01733e-07 prot_P06133 [peroxisome] → triiodothyronine [cytosol] + UDP-glucuronate [cytosol]. (No5), no gene assigned.
- pmet_HMR_6798 [cytosol] + 2.01733e-07 prot_P19224 [peroxisome] → triiodothyronine [cytosol] + UDP-glucuronate [cytosol]. (No6), no gene assigned.
- pmet_HMR_6798 [cytosol] + 2.01733e-07 prot_Q3SY77 [peroxisome] → triiodothyronine [cytosol] + UDP-glucuronate [cytosol]. (No7), no gene assigned.
- pmet_HMR_6798 [cytosol] + 2.01733e-07 prot_P16662 [peroxisome] → triiodothyronine [cytosol] + UDP-glucuronate [cytosol]. (No8), no gene assigned.
- pmet_HMR_6798 [cytosol] + 2.01733e-07 prot_Q9Y4X1 [peroxisome] → triiodothyronine [cytosol] + UDP-glucuronate [cytosol]. (No9), no gene assigned.
- pmet_HMR_6798 [cytosol] + 2.01733e-07 prot_P54855 [peroxisome] → triiodothyronine [cytosol] + UDP-glucuronate [cytosol]. (No10), no gene assigned.
- pmet_HMR_6798 [cytosol] + 2.01733e-07 prot_O75795 [peroxisome] → triiodothyronine [cytosol] + UDP-glucuronate [cytosol]. (No11), no gene assigned.
- pmet_HMR_6798 [cytosol] + 2.01733e-07 prot_O75310 [peroxisome] → triiodothyronine [cytosol] + UDP-glucuronate [cytosol]. (No12), no gene assigned.
- pmet_HMR_6798 [cytosol] + 2.01733e-07 prot_P35504 [peroxisome] → triiodothyronine [cytosol] + UDP-glucuronate [cytosol]. (No13), no gene assigned.
- pmet_HMR_6798 [cytosol] + 2.01733e-07 prot_O60656 [peroxisome] → triiodothyronine [cytosol] + UDP-glucuronate [cytosol]. (No14), no gene assigned.
- pmet_HMR_6798 [cytosol] + 2.01733e-07 prot_P22309 [peroxisome] → triiodothyronine [cytosol] + UDP-glucuronate [cytosol]. (No15), no gene assigned.
- pmet_HMR_6798 [cytosol] + 2.01733e-07 prot_Q9HAW9 [peroxisome] → triiodothyronine [cytosol] + UDP-glucuronate [cytosol]. (No16), no gene assigned.
- pmet_HMR_6798 [cytosol] + 2.01733e-07 prot_Q9HAW8 [peroxisome] → triiodothyronine [cytosol] + UDP-glucuronate [cytosol]. (No17), no gene assigned.
- pmet_HMR_6798 [cytosol] + 2.01733e-07 prot_P35503 [peroxisome] → triiodothyronine [cytosol] + UDP-glucuronate [cytosol]. (No18), no gene assigned.
- pmet_HMR_6798 [cytosol] + 2.01733e-07 prot_Q9HAW7 [peroxisome] → triiodothyronine [cytosol] + UDP-glucuronate [cytosol]. (No19), no gene assigned.
- pmet_HMR_6798 [cytosol] + 2.01733e-07 prot_P22310 [peroxisome] → triiodothyronine [cytosol] + UDP-glucuronate [cytosol]. (No20), no gene assigned.
- 2.01733e-07 prot_P36537 [peroxisome] + pmet_HMR_6799 [endoplasmic reticulum] → 3,5,3-triiodo-L-thyronine-beta-D-glucuronoside [endoplasmic reticulum] + UDP [endoplasmic reticulum]. (No1), no gene assigned.
- 2.01733e-07 prot_Q6UWM9 [peroxisome] + pmet_HMR_6799 [endoplasmic reticulum] → 3,5,3-triiodo-L-thyronine-beta-D-glucuronoside [endoplasmic reticulum] + UDP [endoplasmic reticulum]. (No2), no gene assigned.
- 2.01733e-07 prot_Q9BY64 [peroxisome] + pmet_HMR_6799 [endoplasmic reticulum] → 3,5,3-triiodo-L-thyronine-beta-D-glucuronoside [endoplasmic reticulum] + UDP [endoplasmic reticulum]. (No3), no gene assigned.
- 2.01733e-07 prot_Q6NUS8 [peroxisome] + pmet_HMR_6799 [endoplasmic reticulum] → 3,5,3-triiodo-L-thyronine-beta-D-glucuronoside [endoplasmic reticulum] + UDP [endoplasmic reticulum]. (No4), no gene assigned.
- 2.01733e-07 prot_P06133 [peroxisome] + pmet_HMR_6799 [endoplasmic reticulum] → 3,5,3-triiodo-L-thyronine-beta-D-glucuronoside [endoplasmic reticulum] + UDP [endoplasmic reticulum]. (No5), no gene assigned.
- 2.01733e-07 prot_P19224 [peroxisome] + pmet_HMR_6799 [endoplasmic reticulum] → 3,5,3-triiodo-L-thyronine-beta-D-glucuronoside [endoplasmic reticulum] + UDP [endoplasmic reticulum]. (No6), no gene assigned.
- 2.01733e-07 prot_Q3SY77 [peroxisome] + pmet_HMR_6799 [endoplasmic reticulum] → 3,5,3-triiodo-L-thyronine-beta-D-glucuronoside [endoplasmic reticulum] + UDP [endoplasmic reticulum]. (No7), no gene assigned.
- 2.01733e-07 prot_P16662 [peroxisome] + pmet_HMR_6799 [endoplasmic reticulum] → 3,5,3-triiodo-L-thyronine-beta-D-glucuronoside [endoplasmic reticulum] + UDP [endoplasmic reticulum]. (No8), no gene assigned.
- 2.01733e-07 prot_Q9Y4X1 [peroxisome] + pmet_HMR_6799 [endoplasmic reticulum] → 3,5,3-triiodo-L-thyronine-beta-D-glucuronoside [endoplasmic reticulum] + UDP [endoplasmic reticulum]. (No9), no gene assigned.
- 2.01733e-07 prot_P54855 [peroxisome] + pmet_HMR_6799 [endoplasmic reticulum] → 3,5,3-triiodo-L-thyronine-beta-D-glucuronoside [endoplasmic reticulum] + UDP [endoplasmic reticulum]. (No10), no gene assigned.
- 2.01733e-07 prot_O75795 [peroxisome] + pmet_HMR_6799 [endoplasmic reticulum] → 3,5,3-triiodo-L-thyronine-beta-D-glucuronoside [endoplasmic reticulum] + UDP [endoplasmic reticulum]. (No11), no gene assigned.
- 2.01733e-07 prot_O75310 [peroxisome] + pmet_HMR_6799 [endoplasmic reticulum] → 3,5,3-triiodo-L-thyronine-beta-D-glucuronoside [endoplasmic reticulum] + UDP [endoplasmic reticulum]. (No12), no gene assigned.
- 2.01733e-07 prot_P35504 [peroxisome] + pmet_HMR_6799 [endoplasmic reticulum] → 3,5,3-triiodo-L-thyronine-beta-D-glucuronoside [endoplasmic reticulum] + UDP [endoplasmic reticulum]. (No13), no gene assigned.
- 2.01733e-07 prot_O60656 [peroxisome] + pmet_HMR_6799 [endoplasmic reticulum] → 3,5,3-triiodo-L-thyronine-beta-D-glucuronoside [endoplasmic reticulum] + UDP [endoplasmic reticulum]. (No14), no gene assigned.
- 2.01733e-07 prot_P22309 [peroxisome] + pmet_HMR_6799 [endoplasmic reticulum] → 3,5,3-triiodo-L-thyronine-beta-D-glucuronoside [endoplasmic reticulum] + UDP [endoplasmic reticulum]. (No15), no gene assigned.
- 2.01733e-07 prot_Q9HAW9 [peroxisome] + pmet_HMR_6799 [endoplasmic reticulum] → 3,5,3-triiodo-L-thyronine-beta-D-glucuronoside [endoplasmic reticulum] + UDP [endoplasmic reticulum]. (No16), no gene assigned.
- 2.01733e-07 prot_Q9HAW8 [peroxisome] + pmet_HMR_6799 [endoplasmic reticulum] → 3,5,3-triiodo-L-thyronine-beta-D-glucuronoside [endoplasmic reticulum] + UDP [endoplasmic reticulum]. (No17), no gene assigned.
- 2.01733e-07 prot_P35503 [peroxisome] + pmet_HMR_6799 [endoplasmic reticulum] → 3,5,3-triiodo-L-thyronine-beta-D-glucuronoside [endoplasmic reticulum] + UDP [endoplasmic reticulum]. (No18), no gene assigned.
- 2.01733e-07 prot_Q9HAW7 [peroxisome] + pmet_HMR_6799 [endoplasmic reticulum] → 3,5,3-triiodo-L-thyronine-beta-D-glucuronoside [endoplasmic reticulum] + UDP [endoplasmic reticulum]. (No19), no gene assigned.
- 2.01733e-07 prot_P22310 [peroxisome] + pmet_HMR_6799 [endoplasmic reticulum] → 3,5,3-triiodo-L-thyronine-beta-D-glucuronoside [endoplasmic reticulum] + UDP [endoplasmic reticulum]. (No20), no gene assigned.
- 2.01733e-07 prot_P36537 [peroxisome] + pmet_HMR_6800 [cytosol] → thyroxine [cytosol] + UDP-glucuronate [cytosol]. (No1), no gene assigned.
- 2.01733e-07 prot_Q6UWM9 [peroxisome] + pmet_HMR_6800 [cytosol] → thyroxine [cytosol] + UDP-glucuronate [cytosol]. (No2), no gene assigned.
- 2.01733e-07 prot_Q9BY64 [peroxisome] + pmet_HMR_6800 [cytosol] → thyroxine [cytosol] + UDP-glucuronate [cytosol]. (No3), no gene assigned.
- 2.01733e-07 prot_Q6NUS8 [peroxisome] + pmet_HMR_6800 [cytosol] → thyroxine [cytosol] + UDP-glucuronate [cytosol]. (No4), no gene assigned.
- 2.01733e-07 prot_P06133 [peroxisome] + pmet_HMR_6800 [cytosol] → thyroxine [cytosol] + UDP-glucuronate [cytosol]. (No5), no gene assigned.
- 2.01733e-07 prot_P19224 [peroxisome] + pmet_HMR_6800 [cytosol] → thyroxine [cytosol] + UDP-glucuronate [cytosol]. (No6), no gene assigned.
- 2.01733e-07 prot_Q3SY77 [peroxisome] + pmet_HMR_6800 [cytosol] → thyroxine [cytosol] + UDP-glucuronate [cytosol]. (No7), no gene assigned.
- 2.01733e-07 prot_P16662 [peroxisome] + pmet_HMR_6800 [cytosol] → thyroxine [cytosol] + UDP-glucuronate [cytosol]. (No8), no gene assigned.
- 2.01733e-07 prot_Q9Y4X1 [peroxisome] + pmet_HMR_6800 [cytosol] → thyroxine [cytosol] + UDP-glucuronate [cytosol]. (No9), no gene assigned.
- 2.01733e-07 prot_P54855 [peroxisome] + pmet_HMR_6800 [cytosol] → thyroxine [cytosol] + UDP-glucuronate [cytosol]. (No10), no gene assigned.
- 2.01733e-07 prot_O75795 [peroxisome] + pmet_HMR_6800 [cytosol] → thyroxine [cytosol] + UDP-glucuronate [cytosol]. (No11), no gene assigned.
- 2.01733e-07 prot_O75310 [peroxisome] + pmet_HMR_6800 [cytosol] → thyroxine [cytosol] + UDP-glucuronate [cytosol]. (No12), no gene assigned.
- 2.01733e-07 prot_P35504 [peroxisome] + pmet_HMR_6800 [cytosol] → thyroxine [cytosol] + UDP-glucuronate [cytosol]. (No13), no gene assigned.
- 2.01733e-07 prot_O60656 [peroxisome] + pmet_HMR_6800 [cytosol] → thyroxine [cytosol] + UDP-glucuronate [cytosol]. (No14), no gene assigned.
- 2.01733e-07 prot_P22309 [peroxisome] + pmet_HMR_6800 [cytosol] → thyroxine [cytosol] + UDP-glucuronate [cytosol]. (No15), no gene assigned.
- 2.01733e-07 prot_Q9HAW9 [peroxisome] + pmet_HMR_6800 [cytosol] → thyroxine [cytosol] + UDP-glucuronate [cytosol]. (No16), no gene assigned.
- 2.01733e-07 prot_Q9HAW8 [peroxisome] + pmet_HMR_6800 [cytosol] → thyroxine [cytosol] + UDP-glucuronate [cytosol]. (No17), no gene assigned.
- 2.01733e-07 prot_P35503 [peroxisome] + pmet_HMR_6800 [cytosol] → thyroxine [cytosol] + UDP-glucuronate [cytosol]. (No18), no gene assigned.
- 2.01733e-07 prot_Q9HAW7 [peroxisome] + pmet_HMR_6800 [cytosol] → thyroxine [cytosol] + UDP-glucuronate [cytosol]. (No19), no gene assigned.
- 2.01733e-07 prot_P22310 [peroxisome] + pmet_HMR_6800 [cytosol] → thyroxine [cytosol] + UDP-glucuronate [cytosol]. (No20), no gene assigned.
- 2.01733e-07 prot_P36537 [peroxisome] + pmet_HMR_6801 [endoplasmic reticulum] → 3,5,3,5-tetraiodo-L-thyronine-beta-D-glucuronoside [endoplasmic reticulum] + UDP [endoplasmic reticulum]. (No1), no gene assigned.
- 2.01733e-07 prot_Q6UWM9 [peroxisome] + pmet_HMR_6801 [endoplasmic reticulum] → 3,5,3,5-tetraiodo-L-thyronine-beta-D-glucuronoside [endoplasmic reticulum] + UDP [endoplasmic reticulum]. (No2), no gene assigned.
- 2.01733e-07 prot_Q9BY64 [peroxisome] + pmet_HMR_6801 [endoplasmic reticulum] → 3,5,3,5-tetraiodo-L-thyronine-beta-D-glucuronoside [endoplasmic reticulum] + UDP [endoplasmic reticulum]. (No3), no gene assigned.
- 2.01733e-07 prot_Q6NUS8 [peroxisome] + pmet_HMR_6801 [endoplasmic reticulum] → 3,5,3,5-tetraiodo-L-thyronine-beta-D-glucuronoside [endoplasmic reticulum] + UDP [endoplasmic reticulum]. (No4), no gene assigned.
- 2.01733e-07 prot_P06133 [peroxisome] + pmet_HMR_6801 [endoplasmic reticulum] → 3,5,3,5-tetraiodo-L-thyronine-beta-D-glucuronoside [endoplasmic reticulum] + UDP [endoplasmic reticulum]. (No5), no gene assigned.
- 2.01733e-07 prot_P19224 [peroxisome] + pmet_HMR_6801 [endoplasmic reticulum] → 3,5,3,5-tetraiodo-L-thyronine-beta-D-glucuronoside [endoplasmic reticulum] + UDP [endoplasmic reticulum]. (No6), no gene assigned.
- 2.01733e-07 prot_Q3SY77 [peroxisome] + pmet_HMR_6801 [endoplasmic reticulum] → 3,5,3,5-tetraiodo-L-thyronine-beta-D-glucuronoside [endoplasmic reticulum] + UDP [endoplasmic reticulum]. (No7), no gene assigned.
- 2.01733e-07 prot_P16662 [peroxisome] + pmet_HMR_6801 [endoplasmic reticulum] → 3,5,3,5-tetraiodo-L-thyronine-beta-D-glucuronoside [endoplasmic reticulum] + UDP [endoplasmic reticulum]. (No8), no gene assigned.
- 2.01733e-07 prot_Q9Y4X1 [peroxisome] + pmet_HMR_6801 [endoplasmic reticulum] → 3,5,3,5-tetraiodo-L-thyronine-beta-D-glucuronoside [endoplasmic reticulum] + UDP [endoplasmic reticulum]. (No9), no gene assigned.
- 2.01733e-07 prot_P54855 [peroxisome] + pmet_HMR_6801 [endoplasmic reticulum] → 3,5,3,5-tetraiodo-L-thyronine-beta-D-glucuronoside [endoplasmic reticulum] + UDP [endoplasmic reticulum]. (No10), no gene assigned.
- 2.01733e-07 prot_O75795 [peroxisome] + pmet_HMR_6801 [endoplasmic reticulum] → 3,5,3,5-tetraiodo-L-thyronine-beta-D-glucuronoside [endoplasmic reticulum] + UDP [endoplasmic reticulum]. (No11), no gene assigned.
- 2.01733e-07 prot_O75310 [peroxisome] + pmet_HMR_6801 [endoplasmic reticulum] → 3,5,3,5-tetraiodo-L-thyronine-beta-D-glucuronoside [endoplasmic reticulum] + UDP [endoplasmic reticulum]. (No12), no gene assigned.
- 2.01733e-07 prot_P35504 [peroxisome] + pmet_HMR_6801 [endoplasmic reticulum] → 3,5,3,5-tetraiodo-L-thyronine-beta-D-glucuronoside [endoplasmic reticulum] + UDP [endoplasmic reticulum]. (No13), no gene assigned.
- 2.01733e-07 prot_O60656 [peroxisome] + pmet_HMR_6801 [endoplasmic reticulum] → 3,5,3,5-tetraiodo-L-thyronine-beta-D-glucuronoside [endoplasmic reticulum] + UDP [endoplasmic reticulum]. (No14), no gene assigned.
- 2.01733e-07 prot_P22309 [peroxisome] + pmet_HMR_6801 [endoplasmic reticulum] → 3,5,3,5-tetraiodo-L-thyronine-beta-D-glucuronoside [endoplasmic reticulum] + UDP [endoplasmic reticulum]. (No15), no gene assigned.
- 2.01733e-07 prot_Q9HAW9 [peroxisome] + pmet_HMR_6801 [endoplasmic reticulum] → 3,5,3,5-tetraiodo-L-thyronine-beta-D-glucuronoside [endoplasmic reticulum] + UDP [endoplasmic reticulum]. (No16), no gene assigned.
- 2.01733e-07 prot_Q9HAW8 [peroxisome] + pmet_HMR_6801 [endoplasmic reticulum] → 3,5,3,5-tetraiodo-L-thyronine-beta-D-glucuronoside [endoplasmic reticulum] + UDP [endoplasmic reticulum]. (No17), no gene assigned.
- 2.01733e-07 prot_P35503 [peroxisome] + pmet_HMR_6801 [endoplasmic reticulum] → 3,5,3,5-tetraiodo-L-thyronine-beta-D-glucuronoside [endoplasmic reticulum] + UDP [endoplasmic reticulum]. (No18), no gene assigned.
- 2.01733e-07 prot_Q9HAW7 [peroxisome] + pmet_HMR_6801 [endoplasmic reticulum] → 3,5,3,5-tetraiodo-L-thyronine-beta-D-glucuronoside [endoplasmic reticulum] + UDP [endoplasmic reticulum]. (No19), no gene assigned.
- 2.01733e-07 prot_P22310 [peroxisome] + pmet_HMR_6801 [endoplasmic reticulum] → 3,5,3,5-tetraiodo-L-thyronine-beta-D-glucuronoside [endoplasmic reticulum] + UDP [endoplasmic reticulum]. (No20), no gene assigned.
- hordenine [cytosol] + O2 [cytosol] + 7.75122e-06 prot_P14679 [peroxisome] → H2O [cytosol] + N,N-dimethyldopaminequinone [cytosol]. (No1), no gene assigned.
- 7.03235e-07 prot_P30041 [peroxisome] + pmet_HMR_6808 [cytosol] → dopamine-O-quinone [cytosol] + 2 H2O [cytosol]. (No1), no gene assigned.
- 2.04248e-05 prot_P11678 [peroxisome] + pmet_HMR_6808 [cytosol] → dopamine-O-quinone [cytosol] + 2 H2O [cytosol]. (No2), no gene assigned.
- 2.04248e-05 prot_Q92626 [peroxisome] + pmet_HMR_6808 [cytosol] → dopamine-O-quinone [cytosol] + 2 H2O [cytosol]. (No3), no gene assigned.
- 2.04248e-05 prot_A1KZ92 [peroxisome] + pmet_HMR_6808 [cytosol] → dopamine-O-quinone [cytosol] + 2 H2O [cytosol]. (No4), no gene assigned.
- 2.04248e-05 prot_P22079 [peroxisome] + pmet_HMR_6808 [cytosol] → dopamine-O-quinone [cytosol] + 2 H2O [cytosol]. (No5), no gene assigned.
- 2.89352e-08 prot_P10620 [peroxisome] + pmet_HMR_6811 [cytosol] → dopamine-O-quinone [cytosol] + GSH [cytosol]. (No1), no gene assigned.
- 0.000479837 prot_Q9H4Y5 [peroxisome] + pmet_HMR_6811 [cytosol] → dopamine-O-quinone [cytosol] + GSH [cytosol]. (No2), no gene assigned.
- 2.89352e-08 prot_P09211 [peroxisome] + pmet_HMR_6811 [cytosol] → dopamine-O-quinone [cytosol] + GSH [cytosol]. (No3), no gene assigned.
- 2.89352e-08 prot_Q99735 [peroxisome] + pmet_HMR_6811 [cytosol] → dopamine-O-quinone [cytosol] + GSH [cytosol]. (No4), no gene assigned.
- 2.89352e-08 prot_P0CG30 [peroxisome] + pmet_HMR_6811 [cytosol] → dopamine-O-quinone [cytosol] + GSH [cytosol]. (No5), no gene assigned.
- 2.89352e-08 prot_O43708 [peroxisome] + pmet_HMR_6811 [cytosol] → dopamine-O-quinone [cytosol] + GSH [cytosol]. (No6), no gene assigned.
- 2.89352e-08 prot_P09488 [peroxisome] + pmet_HMR_6811 [cytosol] → dopamine-O-quinone [cytosol] + GSH [cytosol]. (No7), no gene assigned.
- 2.89352e-08 prot_P46439 [peroxisome] + pmet_HMR_6811 [cytosol] → dopamine-O-quinone [cytosol] + GSH [cytosol]. (No8), no gene assigned.
- 2.89352e-08 prot_P21266 [peroxisome] + pmet_HMR_6811 [cytosol] → dopamine-O-quinone [cytosol] + GSH [cytosol]. (No9), no gene assigned.
- 2.89352e-08 prot_O14880 [peroxisome] + pmet_HMR_6811 [cytosol] → dopamine-O-quinone [cytosol] + GSH [cytosol]. (No10), no gene assigned.
- 0.000479837 prot_P78417 [peroxisome] + pmet_HMR_6811 [cytosol] → dopamine-O-quinone [cytosol] + GSH [cytosol]. (No11), no gene assigned.
- 2.89352e-08 prot_O60760 [peroxisome] + pmet_HMR_6811 [cytosol] → dopamine-O-quinone [cytosol] + GSH [cytosol]. (No12), no gene assigned.
- 2.89352e-08 prot_Q03013 [peroxisome] + pmet_HMR_6811 [cytosol] → dopamine-O-quinone [cytosol] + GSH [cytosol]. (No13), no gene assigned.
- 2.89352e-08 prot_O15217 [peroxisome] + pmet_HMR_6811 [cytosol] → dopamine-O-quinone [cytosol] + GSH [cytosol]. (No14), no gene assigned.
- 2.89352e-08 prot_Q16772 [peroxisome] + pmet_HMR_6811 [cytosol] → dopamine-O-quinone [cytosol] + GSH [cytosol]. (No15), no gene assigned.
- 2.89352e-08 prot_Q7RTV2 [peroxisome] + pmet_HMR_6811 [cytosol] → dopamine-O-quinone [cytosol] + GSH [cytosol]. (No16), no gene assigned.
- 2.89352e-08 prot_Q9Y2Q3 [peroxisome] + pmet_HMR_6811 [cytosol] → dopamine-O-quinone [cytosol] + GSH [cytosol]. (No17), no gene assigned.
- 2.89352e-08 prot_P28161 [peroxisome] + pmet_HMR_6811 [cytosol] → dopamine-O-quinone [cytosol] + GSH [cytosol]. (No18), no gene assigned.
- 2.89352e-08 prot_P08263 [peroxisome] + pmet_HMR_6811 [cytosol] → dopamine-O-quinone [cytosol] + GSH [cytosol]. (No19), no gene assigned.
- 2.89352e-08 prot_P09210 [peroxisome] + pmet_HMR_6811 [cytosol] → dopamine-O-quinone [cytosol] + GSH [cytosol]. (No20), no gene assigned.
- pmet_HMR_6813 [cytosol] + 8.68056e-07 prot_P05164 [peroxisome] → dopamine-O-quinone [cytosol] + H2O2 [cytosol]. (No1), no gene assigned.
- 8.02826e-06 prot_P07202 [peroxisome] + pmet_HMR_6813 [cytosol] → dopamine-O-quinone [cytosol] + H2O2 [cytosol]. (No2), no gene assigned.
- 7.03235e-07 prot_P30041 [peroxisome] + pmet_HMR_6813 [cytosol] → dopamine-O-quinone [cytosol] + H2O2 [cytosol]. (No3), no gene assigned.
- 2.04248e-05 prot_P22079 [peroxisome] + pmet_HMR_6813 [cytosol] → dopamine-O-quinone [cytosol] + H2O2 [cytosol]. (No4), no gene assigned.
- 2.04248e-05 prot_P11678 [peroxisome] + pmet_HMR_6813 [cytosol] → dopamine-O-quinone [cytosol] + H2O2 [cytosol]. (No5), no gene assigned.
- 2.89352e-08 prot_P10620 [peroxisome] + pmet_HMR_6815 [cytosol] → dopaminochrome [cytosol] + GSH [cytosol]. (No1), no gene assigned.
- dopaminochrome [cytosol] + H+ [cytosol] + NADPH [cytosol] + 9.92063e-05 prot_Q08257 [peroxisome] → leukoaminochrome [cytosol] + NADP+ [cytosol]. (No1), no gene assigned.
- leukoaminochrome [cytosol] + NADP+ [cytosol] + 9.92063e-05 prot_Q08257 [peroxisome] → dopaminochrome [cytosol] + H+ [cytosol] + NADPH [cytosol]. (reversible) (No1), no gene assigned.
- dopaminochrome [cytosol] + NADPH [cytosol] + 9.92063e-05 prot_Q08257 [peroxisome] → aminochrome-O-semiquinone [cytosol] + NADP+ [cytosol]. (reversible) (No1), no gene assigned.
- aminochrome-O-semiquinone [cytosol] + NADP+ [cytosol] + 9.92063e-05 prot_Q08257 [peroxisome] → dopaminochrome [cytosol] + NADPH [cytosol]. (No1), no gene assigned.
- 0.000479837 prot_Q9H4Y5 [peroxisome] + pmet_HMR_6815 [cytosol] → dopaminochrome [cytosol] + GSH [cytosol]. (No2), no gene assigned.
- 2.89352e-08 prot_P09211 [peroxisome] + pmet_HMR_6815 [cytosol] → dopaminochrome [cytosol] + GSH [cytosol]. (No3), no gene assigned.
- 2.89352e-08 prot_Q99735 [peroxisome] + pmet_HMR_6815 [cytosol] → dopaminochrome [cytosol] + GSH [cytosol]. (No4), no gene assigned.
- 2.89352e-08 prot_P0CG30 [peroxisome] + pmet_HMR_6815 [cytosol] → dopaminochrome [cytosol] + GSH [cytosol]. (No5), no gene assigned.
- 2.89352e-08 prot_O43708 [peroxisome] + pmet_HMR_6815 [cytosol] → dopaminochrome [cytosol] + GSH [cytosol]. (No6), no gene assigned.
- 2.89352e-08 prot_P09488 [peroxisome] + pmet_HMR_6815 [cytosol] → dopaminochrome [cytosol] + GSH [cytosol]. (No7), no gene assigned.
- 2.89352e-08 prot_P46439 [peroxisome] + pmet_HMR_6815 [cytosol] → dopaminochrome [cytosol] + GSH [cytosol]. (No8), no gene assigned.
- 2.89352e-08 prot_P21266 [peroxisome] + pmet_HMR_6815 [cytosol] → dopaminochrome [cytosol] + GSH [cytosol]. (No9), no gene assigned.
- 2.89352e-08 prot_O14880 [peroxisome] + pmet_HMR_6815 [cytosol] → dopaminochrome [cytosol] + GSH [cytosol]. (No10), no gene assigned.
- 0.000479837 prot_P78417 [peroxisome] + pmet_HMR_6815 [cytosol] → dopaminochrome [cytosol] + GSH [cytosol]. (No11), no gene assigned.
- 2.89352e-08 prot_O60760 [peroxisome] + pmet_HMR_6815 [cytosol] → dopaminochrome [cytosol] + GSH [cytosol]. (No12), no gene assigned.
- 2.89352e-08 prot_Q03013 [peroxisome] + pmet_HMR_6815 [cytosol] → dopaminochrome [cytosol] + GSH [cytosol]. (No13), no gene assigned.
- 2.89352e-08 prot_O15217 [peroxisome] + pmet_HMR_6815 [cytosol] → dopaminochrome [cytosol] + GSH [cytosol]. (No14), no gene assigned.
- 2.89352e-08 prot_Q16772 [peroxisome] + pmet_HMR_6815 [cytosol] → dopaminochrome [cytosol] + GSH [cytosol]. (No15), no gene assigned.
- 2.89352e-08 prot_Q7RTV2 [peroxisome] + pmet_HMR_6815 [cytosol] → dopaminochrome [cytosol] + GSH [cytosol]. (No16), no gene assigned.
- 2.89352e-08 prot_Q9Y2Q3 [peroxisome] + pmet_HMR_6815 [cytosol] → dopaminochrome [cytosol] + GSH [cytosol]. (No17), no gene assigned.
- 2.89352e-08 prot_P28161 [peroxisome] + pmet_HMR_6815 [cytosol] → dopaminochrome [cytosol] + GSH [cytosol]. (No18), no gene assigned.
- 2.89352e-08 prot_P08263 [peroxisome] + pmet_HMR_6815 [cytosol] → dopaminochrome [cytosol] + GSH [cytosol]. (No19), no gene assigned.
- 2.89352e-08 prot_P09210 [peroxisome] + pmet_HMR_6815 [cytosol] → dopaminochrome [cytosol] + GSH [cytosol]. (No20), no gene assigned.
- 2.89352e-08 prot_P10620 [peroxisome] + pmet_HMR_6820 [cytosol] → adrenochrome [cytosol] + GSH [cytosol]. (No1), no gene assigned.
- adrenochrome [cytosol] + NADPH [cytosol] + 9.92063e-05 prot_Q08257 [peroxisome] → adrenochrome-O-semiquinone [cytosol] + NADP+ [cytosol]. (reversible) (No1), no gene assigned.
- adrenochrome-O-semiquinone [cytosol] + NADP+ [cytosol] + 9.92063e-05 prot_Q08257 [peroxisome] → adrenochrome [cytosol] + NADPH [cytosol]. (No1), no gene assigned.
- 0.000479837 prot_Q9H4Y5 [peroxisome] + pmet_HMR_6820 [cytosol] → adrenochrome [cytosol] + GSH [cytosol]. (No2), no gene assigned.
- 2.89352e-08 prot_P09211 [peroxisome] + pmet_HMR_6820 [cytosol] → adrenochrome [cytosol] + GSH [cytosol]. (No3), no gene assigned.
- 2.89352e-08 prot_Q99735 [peroxisome] + pmet_HMR_6820 [cytosol] → adrenochrome [cytosol] + GSH [cytosol]. (No4), no gene assigned.
- 2.89352e-08 prot_P0CG30 [peroxisome] + pmet_HMR_6820 [cytosol] → adrenochrome [cytosol] + GSH [cytosol]. (No5), no gene assigned.
- 2.89352e-08 prot_O43708 [peroxisome] + pmet_HMR_6820 [cytosol] → adrenochrome [cytosol] + GSH [cytosol]. (No6), no gene assigned.
- 2.89352e-08 prot_P09488 [peroxisome] + pmet_HMR_6820 [cytosol] → adrenochrome [cytosol] + GSH [cytosol]. (No7), no gene assigned.
- 2.89352e-08 prot_P46439 [peroxisome] + pmet_HMR_6820 [cytosol] → adrenochrome [cytosol] + GSH [cytosol]. (No8), no gene assigned.
- 2.89352e-08 prot_P21266 [peroxisome] + pmet_HMR_6820 [cytosol] → adrenochrome [cytosol] + GSH [cytosol]. (No9), no gene assigned.
- 2.89352e-08 prot_O14880 [peroxisome] + pmet_HMR_6820 [cytosol] → adrenochrome [cytosol] + GSH [cytosol]. (No10), no gene assigned.
- 0.000479837 prot_P78417 [peroxisome] + pmet_HMR_6820 [cytosol] → adrenochrome [cytosol] + GSH [cytosol]. (No11), no gene assigned.
- 2.89352e-08 prot_O60760 [peroxisome] + pmet_HMR_6820 [cytosol] → adrenochrome [cytosol] + GSH [cytosol]. (No12), no gene assigned.
- 2.89352e-08 prot_Q03013 [peroxisome] + pmet_HMR_6820 [cytosol] → adrenochrome [cytosol] + GSH [cytosol]. (No13), no gene assigned.
- 2.89352e-08 prot_O15217 [peroxisome] + pmet_HMR_6820 [cytosol] → adrenochrome [cytosol] + GSH [cytosol]. (No14), no gene assigned.
- 2.89352e-08 prot_Q16772 [peroxisome] + pmet_HMR_6820 [cytosol] → adrenochrome [cytosol] + GSH [cytosol]. (No15), no gene assigned.
- 2.89352e-08 prot_Q7RTV2 [peroxisome] + pmet_HMR_6820 [cytosol] → adrenochrome [cytosol] + GSH [cytosol]. (No16), no gene assigned.
- 2.89352e-08 prot_Q9Y2Q3 [peroxisome] + pmet_HMR_6820 [cytosol] → adrenochrome [cytosol] + GSH [cytosol]. (No17), no gene assigned.
- 2.89352e-08 prot_P28161 [peroxisome] + pmet_HMR_6820 [cytosol] → adrenochrome [cytosol] + GSH [cytosol]. (No18), no gene assigned.
- 2.89352e-08 prot_P08263 [peroxisome] + pmet_HMR_6820 [cytosol] → adrenochrome [cytosol] + GSH [cytosol]. (No19), no gene assigned.
- 2.89352e-08 prot_P09210 [peroxisome] + pmet_HMR_6820 [cytosol] → adrenochrome [cytosol] + GSH [cytosol]. (No20), no gene assigned.
- 2.89352e-08 prot_P10620 [peroxisome] + pmet_HMR_6824 [cytosol] → GSH [cytosol] + noradrenochrome [cytosol]. (No1), no gene assigned.
- NADPH [cytosol] + noradrenochrome [cytosol] + 9.92063e-05 prot_Q08257 [peroxisome] → NADP+ [cytosol] + noradrenochrome-O-semiquinone [cytosol]. (reversible) (No1), no gene assigned.
- NADP+ [cytosol] + noradrenochrome-O-semiquinone [cytosol] + 9.92063e-05 prot_Q08257 [peroxisome] → NADPH [cytosol] + noradrenochrome [cytosol]. (No1), no gene assigned.
- 0.000479837 prot_Q9H4Y5 [peroxisome] + pmet_HMR_6824 [cytosol] → GSH [cytosol] + noradrenochrome [cytosol]. (No2), no gene assigned.
- 2.89352e-08 prot_P09211 [peroxisome] + pmet_HMR_6824 [cytosol] → GSH [cytosol] + noradrenochrome [cytosol]. (No3), no gene assigned.
- 2.89352e-08 prot_Q99735 [peroxisome] + pmet_HMR_6824 [cytosol] → GSH [cytosol] + noradrenochrome [cytosol]. (No4), no gene assigned.
- 2.89352e-08 prot_P0CG30 [peroxisome] + pmet_HMR_6824 [cytosol] → GSH [cytosol] + noradrenochrome [cytosol]. (No5), no gene assigned.
- 2.89352e-08 prot_O43708 [peroxisome] + pmet_HMR_6824 [cytosol] → GSH [cytosol] + noradrenochrome [cytosol]. (No6), no gene assigned.
- 2.89352e-08 prot_P09488 [peroxisome] + pmet_HMR_6824 [cytosol] → GSH [cytosol] + noradrenochrome [cytosol]. (No7), no gene assigned.
- 2.89352e-08 prot_P46439 [peroxisome] + pmet_HMR_6824 [cytosol] → GSH [cytosol] + noradrenochrome [cytosol]. (No8), no gene assigned.
- 2.89352e-08 prot_P21266 [peroxisome] + pmet_HMR_6824 [cytosol] → GSH [cytosol] + noradrenochrome [cytosol]. (No9), no gene assigned.
- 2.89352e-08 prot_O14880 [peroxisome] + pmet_HMR_6824 [cytosol] → GSH [cytosol] + noradrenochrome [cytosol]. (No10), no gene assigned.
- 0.000479837 prot_P78417 [peroxisome] + pmet_HMR_6824 [cytosol] → GSH [cytosol] + noradrenochrome [cytosol]. (No11), no gene assigned.
- 2.89352e-08 prot_O60760 [peroxisome] + pmet_HMR_6824 [cytosol] → GSH [cytosol] + noradrenochrome [cytosol]. (No12), no gene assigned.
- 2.89352e-08 prot_Q03013 [peroxisome] + pmet_HMR_6824 [cytosol] → GSH [cytosol] + noradrenochrome [cytosol]. (No13), no gene assigned.
- 2.89352e-08 prot_O15217 [peroxisome] + pmet_HMR_6824 [cytosol] → GSH [cytosol] + noradrenochrome [cytosol]. (No14), no gene assigned.
- 2.89352e-08 prot_Q16772 [peroxisome] + pmet_HMR_6824 [cytosol] → GSH [cytosol] + noradrenochrome [cytosol]. (No15), no gene assigned.
- 2.89352e-08 prot_Q7RTV2 [peroxisome] + pmet_HMR_6824 [cytosol] → GSH [cytosol] + noradrenochrome [cytosol]. (No16), no gene assigned.
- 2.89352e-08 prot_Q9Y2Q3 [peroxisome] + pmet_HMR_6824 [cytosol] → GSH [cytosol] + noradrenochrome [cytosol]. (No17), no gene assigned.
- 2.89352e-08 prot_P28161 [peroxisome] + pmet_HMR_6824 [cytosol] → GSH [cytosol] + noradrenochrome [cytosol]. (No18), no gene assigned.
- 2.89352e-08 prot_P08263 [peroxisome] + pmet_HMR_6824 [cytosol] → GSH [cytosol] + noradrenochrome [cytosol]. (No19), no gene assigned.
- 2.89352e-08 prot_P09210 [peroxisome] + pmet_HMR_6824 [cytosol] → GSH [cytosol] + noradrenochrome [cytosol]. (No20), no gene assigned.
- pmet_HMR_6826 [cytosol] + 335.886 prot_P55073 [peroxisome] → NADPH [cytosol] + triiodothyronine [cytosol]. (No1), no gene assigned.
- pmet_HMR_6826 [cytosol] + 2.01532 prot_Q92813 [peroxisome] → NADPH [cytosol] + triiodothyronine [cytosol]. (No2), no gene assigned.
- pmet_HMR_6826 [cytosol] + 2.01532 prot_P49895 [peroxisome] → NADPH [cytosol] + triiodothyronine [cytosol]. (No3), no gene assigned.
- 335.886 prot_P55073 [peroxisome] + pmet_HMR_6827 [endoplasmic reticulum] → NADPH [endoplasmic reticulum] + triiodothyronine [endoplasmic reticulum]. (No1), no gene assigned.
- 2.01532 prot_Q92813 [peroxisome] + pmet_HMR_6827 [endoplasmic reticulum] → NADPH [endoplasmic reticulum] + triiodothyronine [endoplasmic reticulum]. (No2), no gene assigned.
- 2.01532 prot_P49895 [peroxisome] + pmet_HMR_6827 [endoplasmic reticulum] → NADPH [endoplasmic reticulum] + triiodothyronine [endoplasmic reticulum]. (No3), no gene assigned.
- 2.01733e-07 prot_P36537 [peroxisome] + pmet_HMR_6828 [cytosol] → 3,3-diiodo-L-thyronine-beta-D-glucuronoside [cytosol] + UDP [cytosol]. (No1), no gene assigned.
- 2.01733e-07 prot_Q6UWM9 [peroxisome] + pmet_HMR_6828 [cytosol] → 3,3-diiodo-L-thyronine-beta-D-glucuronoside [cytosol] + UDP [cytosol]. (No2), no gene assigned.
- 2.01733e-07 prot_Q9BY64 [peroxisome] + pmet_HMR_6828 [cytosol] → 3,3-diiodo-L-thyronine-beta-D-glucuronoside [cytosol] + UDP [cytosol]. (No3), no gene assigned.
- 2.01733e-07 prot_Q6NUS8 [peroxisome] + pmet_HMR_6828 [cytosol] → 3,3-diiodo-L-thyronine-beta-D-glucuronoside [cytosol] + UDP [cytosol]. (No4), no gene assigned.
- 2.01733e-07 prot_P06133 [peroxisome] + pmet_HMR_6828 [cytosol] → 3,3-diiodo-L-thyronine-beta-D-glucuronoside [cytosol] + UDP [cytosol]. (No5), no gene assigned.
- 2.01733e-07 prot_P19224 [peroxisome] + pmet_HMR_6828 [cytosol] → 3,3-diiodo-L-thyronine-beta-D-glucuronoside [cytosol] + UDP [cytosol]. (No6), no gene assigned.
- 2.01733e-07 prot_Q3SY77 [peroxisome] + pmet_HMR_6828 [cytosol] → 3,3-diiodo-L-thyronine-beta-D-glucuronoside [cytosol] + UDP [cytosol]. (No7), no gene assigned.